One subsystem of AGORA2 Acinetobacter baumannii 1656 2, a genome-scale metabolic model of Acinetobacter baumannii 1656 2, version 2.01: 3 reactions and 2 genes.

- H+ + NADH + Nitrate => H2O + NAD+ + Nitrite in the cytosol. nitrate reductase NADH (EC 1.7.1.1), encoded by 696749.3.2623_34.peg.
- H+ + NADPH + Nitrate => H2O + NADP+ + Nitrite in the cytosol. nitrate reductase NADPH (EC 1.7.1.3), encoded by 696749.3.2623_34.peg.
- H2O + 2 H+ + (-)-Ureidoglycolate => CO2 + glyoxylate + 2 Ammonium in the cytosol. Ureidoglycolate hydrolase (EC 3.5.3.19), encoded by ABK1_RS18350.

Genes: 696749.3.2623_34.peg, ABK1_RS18350

Subsystem: Nitrogen metabolism